Fatty acid biosynthesis in Thermodesulfobacterium sp. (strain OPB45)
Subsystem of Path2Models BMID000000141016, a genome-scale metabolic model of Thermodesulfobacterium sp. (strain OPB45). It holds 27 reactions and 7 genes.
The model assigns no subsystems; reactions are grouped by the KEGG pathway of their KEGG reaction, so a group may be only a fragment of its pathway. Arrows are two-way because the pipeline did not curate directions.

1. R07764 (MNXR148_i), EC 4.2.1.134
   H2O + (2E)-Octadecenoyl-[acp] <-> 3-Hydroxyoctadecanoyl-[acp]  (intracellular)
   Genes: TOPB45_0031

2. R07763 (MNXR192_i), EC 1.1.1.100
   H(+) + 3-Oxostearoyl-[acp] + NADPH <-> 3-Hydroxyoctadecanoyl-[acp] + NADP(+)  (intracellular)
   Genes: TOPB45_1597

3. (3R)-3-Hydroxypalmitoyl-[acyl-carrier-protein]:NADP+ oxidoreductase (MNXR190_i), EC 1.1.1.100, 2.3.1.85, 2.3.1.86
   H(+) + 3-oxopalmitoyl-[acyl-carrier protein] + NADPH <-> (3R)-3-Hydroxypalmitoyl-[acyl-carrier protein] + NADP(+)  (intracellular)
   Genes: TOPB45_1597

4. (3R)-3-Hydroxypalmitoyl-[acyl-carrier-protein] hydro-lyase (MNXR146_i), EC 2.3.1.85, 2.3.1.86, 4.2.1.59, 4.2.1.61
   H2O + trans-Hexadec-2-enoyl-[acp] <-> (3R)-3-Hydroxypalmitoyl-[acyl-carrier protein]  (intracellular)
   Genes: TOPB45_0031

5. (3R)-3-Hydroxytetradecanoyl-[acyl-carrier-protein]:NADP+ oxidoreductase (MNXR188_i), EC 1.1.1.100, 2.3.1.85, 2.3.1.86
   H(+) + 3-Oxotetradecanoyl-[acp] + NADPH <-> (3R)-3-Hydroxytetradecanoyl-[acyl-carrier protein] + NADP(+)  (intracellular)
   Genes: TOPB45_1597

6. (3R)-3-Hydroxypalmitoyl-[acyl-carrier-protein] hydro-lyase (MNXR144_i), EC 2.3.1.85, 2.3.1.86, 4.2.1.59, 4.2.1.61
   H2O + trans-Tetradec-2-enoyl-[acp] <-> (3R)-3-Hydroxytetradecanoyl-[acyl-carrier protein]  (intracellular)
   Genes: TOPB45_0031

7. (3R)-3-Hydroxydodecanoyl-[acyl-carrier-protein]:NADP+ oxidoreductase (MNXR186_i), EC 1.1.1.100, 2.3.1.85, 2.3.1.86
   H(+) + 3-Oxododecanoyl-[acp] + NADPH <-> (R)-3-Hydroxydodecanoyl-[acp] + NADP(+)  (intracellular)
   Genes: TOPB45_1597

8. (3R)-3-Hydroxybutanoyl-[acyl-carrier-protein] hydro-lyase (MNXR142_i), EC 2.3.1.85, 2.3.1.86, 4.2.1.58, 4.2.1.59, 4.2.1.60, 4.2.1.61
   H2O + trans-Dodec-2-enoyl-[acp] <-> (R)-3-Hydroxydodecanoyl-[acp]  (intracellular)
   Genes: TOPB45_0031

9. (3R)-3-Hydroxydecanoyl-[acyl-carrier-protein]:NADP+ oxidoreductase (MNXR185_i), EC 1.1.1.100, 2.3.1.85, 2.3.1.86
   H(+) + 3-Oxodecanoyl-[acp] + NADPH <-> (3R)-3-Hydroxydecanoyl-[acyl-carrier protein] + NADP(+)  (intracellular)
   Genes: TOPB45_1597

10. (3R)-3-Hydroxybutanoyl-[acyl-carrier-protein] hydro-lyase (MNXR141_i), EC 2.3.1.85, 2.3.1.86, 4.2.1.58, 4.2.1.59, 4.2.1.60, 4.2.1.61
   H2O + trans-Dec-2-enoyl-[acp] <-> (3R)-3-Hydroxydecanoyl-[acyl-carrier protein]  (intracellular)
   Genes: TOPB45_0031

11. (3R)-3-Hydroxyoctanoyl-[acyl-carrier-protein]:NADP+ oxidoreductase (MNXR196_i), EC 1.1.1.100, 2.3.1.85, 2.3.1.86
   H(+) + 3-Oxooctanoyl-[acp] + NADPH <-> (3R)-3-Hydroxyoctanoyl-[acyl-carrier protein] + NADP(+)  (intracellular)
   Genes: TOPB45_1597

12. (3R)-3-Hydroxybutanoyl-[acyl-carrier-protein] hydro-lyase (MNXR152_i), EC 2.3.1.85, 2.3.1.86, 4.2.1.58, 4.2.1.59, 4.2.1.61
   H2O + trans-Oct-2-enoyl-[acp] <-> (3R)-3-Hydroxyoctanoyl-[acyl-carrier protein]  (intracellular)
   Genes: TOPB45_0031

13. (3R)-3-Hydroxyhexanoyl-[acyl-carrier-protein]:NADP+ oxidoreductase (MNXR195_i), EC 1.1.1.100, 2.3.1.85, 2.3.1.86
   H(+) + 3-Oxohexanoyl-[acp] + NADPH <-> (R)-3-Hydroxyhexanoyl-[acp] + NADP(+)  (intracellular)
   Genes: TOPB45_1597

14. (3R)-3-Hydroxybutanoyl-[acyl-carrier-protein] hydro-lyase (MNXR151_i), EC 2.3.1.85, 2.3.1.86, 4.2.1.58, 4.2.1.59
   H2O + trans-Hex-2-enoyl-[acp] <-> (R)-3-Hydroxyhexanoyl-[acp]  (intracellular)
   Genes: TOPB45_0031

15. (3R)-3-Hydroxybutanoyl-[acyl-carrier protein]:NADP+ oxidoreductase (MNXR15709_i), EC 1.1.1.100, 2.3.1.85, 2.3.1.86
   H(+) + acetoacetyl-[acyl-carrier protein] + NADPH <-> NADP(+) + (3R)-3-Hydroxybutanoyl-[acyl-carrier protein]  (intracellular)
   Genes: TOPB45_1597

16. (3R)-3-Hydroxybutanoyl-[acyl-carrier-protein] hydro-lyase (MNXR7646_i), EC 4.2.1.58, 4.2.1.59
   H2O + But-2-enoyl-[acyl-carrier protein] <-> (3R)-3-Hydroxybutanoyl-[acyl-carrier protein]  (intracellular)
   Genes: TOPB45_0031

17. acetyl-CoA:[acyl-carrier-protein] S-acetyltransferase (MNXR35617_i), EC 2.3.1.179, 2.3.1.180, 2.3.1.38, 2.3.1.41, 2.3.1.85, 2.3.1.86
   CoA + acetyl-[acyl-carrier protein] <-> acetyl-CoA(4-) + holo-[acyl-carrier protein]  (intracellular)
   Genes: TOPB45_0085

18. R07762 (MNXR36453_i), EC 2.3.1.179, 2.3.1.199, 2.3.1.41
   CO(2) + 3-Oxostearoyl-[acp] + holo-[acyl-carrier protein] <-> carboxyacetyl-[acyl-carrier protein] + palmitoyl-[acyl-carrier protein]  (intracellular)
   Genes: TOPB45_0015

19. Acyl-[acyl-carrier-protein]:malonyl-[acyl-carrier-protein] C-acyltransferase (decarboxylating) (MNXR36022_i), EC 2.3.1.179, 2.3.1.180, 2.3.1.41, 2.3.1.85, 2.3.1.86
   acetyl-[acyl-carrier protein] + carboxyacetyl-[acyl-carrier protein] <-> acetoacetyl-[acyl-carrier protein] + CO(2) + holo-[acyl-carrier protein]  (intracellular)
   Genes: TOPB45_0085 or TOPB45_0015

20. Tetradecanoyl-[acyl-carrier protein]:malonyl-[acyl-carrier-protein] C-acyltransferase (decarboxylating) (MNXR36129_i), EC 2.3.1.179, 2.3.1.180, 2.3.1.41, 2.3.1.85, 2.3.1.86
   CO(2) + 3-oxopalmitoyl-[acyl-carrier protein] + holo-[acyl-carrier protein] <-> carboxyacetyl-[acyl-carrier protein] + myristoyl-[acyl-carrier protein]  (intracellular)
   Genes: TOPB45_0015

21. dodecanoyl-[acyl-carrier-protein]:malonyl-[acyl-carrier-protein] C-acyltransferase (decarboxylating) (MNXR54913_i), EC 2.3.1.179, 2.3.1.180, 2.3.1.41, 2.3.1.85, 2.3.1.86
   CO(2) + 3-Oxotetradecanoyl-[acp] + holo-[acyl-carrier protein] <-> carboxyacetyl-[acyl-carrier protein] + a dodecanoyl-[acp]  (intracellular)
   Genes: TOPB45_0015

22. Decanoyl-[acyl-carrier protein]:malonyl-[acyl-carrier-protein] C-acyltransferase (decarboxylating) (MNXR36128_i), EC 2.3.1.179, 2.3.1.180, 2.3.1.41, 2.3.1.85, 2.3.1.86
   CO(2) + 3-Oxododecanoyl-[acp] + holo-[acyl-carrier protein] <-> decanoyl-[acyl-carrier protein] + carboxyacetyl-[acyl-carrier protein]  (intracellular)
   Genes: TOPB45_0015

23. Octanoyl-[acyl-carrier protein]:malonyl-[acyl-carrier-protein] C-acyltransferase (decarboxylating) (MNXR36127_i), EC 2.3.1.179, 2.3.1.180, 2.3.1.41, 2.3.1.85, 2.3.1.86
   CO(2) + 3-Oxodecanoyl-[acp] + holo-[acyl-carrier protein] <-> carboxyacetyl-[acyl-carrier protein] + octanoyl-[acyl-carrier protein]  (intracellular)
   Genes: TOPB45_0015

24. hexanoyl-[acyl-carrier protein]:malonyl-[acyl-carrier-protein] C-acyltransferase (decarboxylating) (MNXR36126_i), EC 2.3.1.179, 2.3.1.180, 2.3.1.41, 2.3.1.85, 2.3.1.86
   CO(2) + 3-Oxooctanoyl-[acp] + holo-[acyl-carrier protein] <-> carboxyacetyl-[acyl-carrier protein] + Hexanoyl-[acp]  (intracellular)
   Genes: TOPB45_0015

25. butyryl-[acyl-carrier protein]:malonyl-[acyl-carrier-protein] C-acyltransferase (decarboxylating) (MNXR36125_i), EC 2.3.1.179, 2.3.1.180, 2.3.1.41, 2.3.1.85, 2.3.1.86
   CO(2) + 3-Oxohexanoyl-[acp] + holo-[acyl-carrier protein] <-> carboxyacetyl-[acyl-carrier protein] + Butyryl-[acp]  (intracellular)
   Genes: TOPB45_0015

26. Malonyl-CoA:[acyl-carrier-protein] S-malonyltransferase (MNXR35619_i), EC 2.3.1.0, 2.3.1.39, 2.3.1.85, 2.3.1.86
   CoA + carboxyacetyl-[acyl-carrier protein] <-> malonyl-CoA(5-) + holo-[acyl-carrier protein]  (intracellular)
   Genes: TOPB45_0674

27. Acetyl-CoA:carbon-dioxide ligase (ADP-forming) (MNXR358_i), EC 6.4.1.2
   H(+) + malonyl-CoA(5-) + ADP + phosphate <-> acetyl-CoA(4-) + ATP + bicarbonate  (intracellular)
   Genes: TOPB45_0712 or TOPB45_1273

Genes: TOPB45_0031, TOPB45_0015, TOPB45_1597, TOPB45_0085, TOPB45_0674, TOPB45_0712, TOPB45_1273